Vitamin A metabolism in Streptococcus mitis bv 2 str F0392
Subsystem of AGORA2 Streptococcus mitis bv 2 str F0392, a genome-scale metabolic model of Streptococcus mitis bv 2 str F0392, version 2.01. It holds 4 reactions and 4 genes.

1. Retinol Dehydrogenase (All-Trans), EC 1.1.1.1, 1.1.1.105
   NAD+ + All-trans-Retinol ⇌ H+ + NADH + All-trans-Retinal  (cytosol)
   Genes: HMPREF9178_RS07370

2. Retinol Isomerase (11-Cis), EC 5.2.1.7
   All-trans-Retinol ⇌ 11-cis-retinol  (cytosol)
   Genes: WP_000087899.1

3. Long-Chain-Alcohol O-Fatty-Acyltransferase, EC 2.3.1.75, 2.3.1.76, 2.3.1.135
   Palmitoyl-CoA (n-C16:0CoA) + 11-cis-retinol ⇌ 11-Cis-Retinyl-Palmitate + CoA  (cytosol)
   Genes: HMPREF9178_RS03990 or WP_000451594.1

4. Acyl-CoA:retinol O-acyltransferase
   Acyl coenzyme A + All-trans-Retinol ⇌ Retinyl Ester + CoA + H+  (cytosol)
   Genes: WP_000451594.1 or HMPREF9178_RS03990